# Carbon metabolism - Deinococcus gobiensis
KEGG pathway dgo01200
Organism: Deinococcus gobiensis (Prokaryotes > Bacteria > Deinococcota > Deinococcus)
Projected from a reference pathway through KEGG orthologs, so not all of it need apply to this organism.
Class: Pathway map

Carbon metabolism is the most basic aspect of life. This map presents an overall view of central carbon metabolism, where the number of carbons is shown for each compound denoted by a circle, excluding a cofactor (CoA, CoM, THF, or THMPT) that is replaced by an asterisk. The map contains carbon utilization pathways of glycolysis (map00010), pentose phosphate pathway (map00030), and citrate cycle (map00020), and six known carbon fixation pathways (map00710 and map00720) as well as some pathways of methane metabolism (map00680). The six carbon fixation pathways are: (1) reductive pentose phosphate cycle (Calvin cycle) in plants and cyanobacteria that perform oxygenic photosynthesis, (2) reductive citrate cycle in photosynthetic green sulfur bacteria and some chemolithoautotrophs, (3) 3-hydroxypropionate bi-cycle in photosynthetic green nonsulfur bacteria, two variants of 4-hydroxybutyrate pathways in Crenarchaeota called (4) hydroxypropionate-hydroxybutyrate cycle and (5) dicarboxylate-hydroxybutyrate cycle, and (6) reductive acetyl-CoA pathway in methanogenic bacteria.

## Glycolysis (Embden-Meyerhof pathway), glucose => pyruvate (module M00001, complete in this genome)
Step 1: alpha-D-Glucose => alpha-D-Glucose 6-phosphate. ATP + alpha-D-Glucose <=> ADP + alpha-D-Glucose 6-phosphate (R01786, EC 2.7.1.2). Catalysed by glucokinase: DGo_CA2667. Alternatively: Polyphosphate + alpha-D-Glucose <=> Polyphosphate + alpha-D-Glucose 6-phosphate (R02189, EC 2.7.1.63). Catalysed by polyphosphate glucokinase: ppgK (DGo_CA2347), DGo_PA0122.
Step 2: alpha-D-Glucose 6-phosphate <=> D-Fructose 6-phosphate (R13199, EC 5.3.1.9). Catalysed by glucose-6-phosphate isomerase: pgi (DGo_CA2178).
Step 3: D-Fructose 6-phosphate => D-Fructose 1,6-bisphosphate. ATP + D-Fructose 6-phosphate <=> ADP + D-Fructose 1,6-bisphosphate (R00756, EC 2.7.1.11). Catalysed by 6-phosphofructokinase 1: pfkA (DGo_CA0828).
Step 4: D-Fructose 1,6-bisphosphate <=> Glycerone phosphate + D-Glyceraldehyde 3-phosphate (R01068, EC 4.1.2.13). Catalysed by fructose-bisphosphate aldolase, class II: fba (DGo_CA0429).
Step 5: Glycerone phosphate <=> D-Glyceraldehyde 3-phosphate. D-Glyceraldehyde 3-phosphate <=> Glycerone phosphate (R01015, EC 5.3.1.1). Catalysed by triosephosphate isomerase (TIM): tpiA (DGo_CA1559).
Step 6: D-Glyceraldehyde 3-phosphate <=> 3-Phospho-D-glyceroyl phosphate. D-Glyceraldehyde 3-phosphate + Orthophosphate + NAD+ <=> 3-Phospho-D-glyceroyl phosphate + NADH + H+ (R01061, EC 1.2.1.12). Catalysed by glyceraldehyde 3-phosphate dehydrogenase (phosphorylating): gap (DGo_CA1561).
Step 7: 3-Phospho-D-glyceroyl phosphate <=> 3-Phospho-D-glycerate. ATP + 3-Phospho-D-glycerate <=> ADP + 3-Phospho-D-glyceroyl phosphate (R01512, EC 2.7.2.3). Catalysed by phosphoglycerate kinase: pgk (DGo_CA1560).
Step 8: 3-Phospho-D-glycerate <=> 2-Phospho-D-glycerate. 2-Phospho-D-glycerate <=> 3-Phospho-D-glycerate (R01518, EC 5.4.2.11, 5.4.2.12). Catalysed by 2,3-bisphosphoglycerate-dependent phosphoglycerate mutase: gpm (DGo_CA1071); 2,3-bisphosphoglycerate-independent phosphoglycerate mutase: bcpC (DGo_CA0246).
Step 9: 2-Phospho-D-glycerate <=> Phosphoenolpyruvate. 2-Phospho-D-glycerate <=> Phosphoenolpyruvate + H2O (R00658, EC 4.2.1.11). Catalysed by enolase 1/2/3: DGo_CA0003.
Step 10: Phosphoenolpyruvate => Pyruvate. ATP + Pyruvate <=> ADP + Phosphoenolpyruvate (R00200, EC 2.7.1.40). Catalysed by pyruvate kinase: pykF (DGo_CA0004).

## Citrate cycle (TCA cycle, Krebs cycle) (module M00009, complete in this genome)
Step 1: Acetyl-CoA + Oxaloacetate <=> Citrate. Citrate + CoA <=> Acetyl-CoA + H2O + Oxaloacetate (R00351, EC 2.3.3.5). Catalysed by 2-methylcitrate synthase: DGo_CA2264.
Step 2: Citrate => Isocitrate. Citrate <=> cis-Aconitate + H2O (R01325, EC 4.2.1.3). Catalysed by aconitate hydratase A / 2-methylisocitrate dehydratase: DGo_CA1815. Then: Isocitrate <=> cis-Aconitate + H2O (R01900, EC 4.2.1.3). Catalysed by aconitate hydratase A / 2-methylisocitrate dehydratase: DGo_CA1815. Alternatively: Citrate <=> Isocitrate (R01324, EC 4.2.1.3). Catalysed by aconitate hydratase A / 2-methylisocitrate dehydratase: DGo_CA1815.
Step 3: Isocitrate => 2-Oxoglutarate. Isocitrate + NADP+ <=> Oxalosuccinate + NADPH + H+ (R01899, EC 1.1.1.42). Catalysed by isocitrate dehydrogenase: icd (DGo_CA1691). Then: Oxalosuccinate <=> 2-Oxoglutarate + CO2 (R00268, EC 1.1.1.42). Catalysed by isocitrate dehydrogenase: icd. Alternatively: Isocitrate + NADP+ <=> 2-Oxoglutarate + CO2 + NADPH + H+ (R00267, EC 1.1.1.42). Catalysed by isocitrate dehydrogenase: icd.
Step 4: 2-Oxoglutarate + Enzyme N6-(lipoyl)lysine => [Dihydrolipoyllysine-residue succinyltransferase] S-succinyldihydrolipoyllysine. 2-Oxoglutarate + Thiamin diphosphate <=> 3-Carboxy-1-hydroxypropyl-ThPP + CO2 (R00621, EC 1.2.4.2). Catalysed by 2-oxoglutarate dehydrogenase E1 component: kgd (DGo_CA0117). Then: 3-Carboxy-1-hydroxypropyl-ThPP + Enzyme N6-(lipoyl)lysine <=> [Dihydrolipoyllysine-residue succinyltransferase] S-succinyldihydrolipoyllysine + Thiamin diphosphate (R03316, EC 1.2.4.2). Catalysed by 2-oxoglutarate dehydrogenase E1 component: kgd. Alternatively: 2-Oxoglutarate + Enzyme N6-(lipoyl)lysine <=> [Dihydrolipoyllysine-residue succinyltransferase] S-succinyldihydrolipoyllysine + CO2 (R01700, EC 1.2.4.2). Catalysed by 2-oxoglutarate dehydrogenase E1 component: kgd.
Step 5: [Dihydrolipoyllysine-residue succinyltransferase] S-succinyldihydrolipoyllysine => Succinyl-CoA + Enzyme N6-(dihydrolipoyl)lysine. Succinyl-CoA + Enzyme N6-(dihydrolipoyl)lysine <=> CoA + [Dihydrolipoyllysine-residue succinyltransferase] S-succinyldihydrolipoyllysine (R02570, EC 2.3.1.61). Catalysed by 2-oxoglutarate dehydrogenase E2 component (dihydrolipoamide succinyltransferase): sucB (DGo_CA0118).
Step 6: Enzyme N6-(dihydrolipoyl)lysine => Enzyme N6-(lipoyl)lysine. Enzyme N6-(dihydrolipoyl)lysine + NAD+ <=> Enzyme N6-(lipoyl)lysine + NADH + H+ (R07618, EC 1.8.1.4). Catalysed by dihydrolipoyl dehydrogenase: DGo_CA0210, lpdA (DGo_CA0358).
Step 7: Succinyl-CoA <=> Succinate. ATP + Succinate + CoA <=> ADP + Orthophosphate + Succinyl-CoA (R00405, EC 6.2.1.5). Catalysed by succinyl-CoA synthetase alpha subunit: DGo_CA1596; succinyl-CoA synthetase beta subunit: DGo_CA1597.
Step 8: Succinate <=> Fumarate. Quinone + Succinate <=> Hydroquinone + Fumarate (R02164, EC 1.3.5.1). Catalysed by succinate dehydrogenase flavoprotein subunit: sdhA (DGo_CA1392); succinate dehydrogenase iron-sulfur subunit: sdhB (DGo_CA1391); succinate dehydrogenase cytochrome b subunit: sdhD (DGo_CA1394); succinate dehydrogenase membrane anchor subunit: sdhC (DGo_CA1393).
Step 9: Fumarate <=> (S)-Malate. (S)-Malate <=> Fumarate + H2O (R01082, EC 4.2.1.2). Catalysed by fumarate hydratase, class II: fumC (DGo_CA0072).
Step 10: (S)-Malate <=> Oxaloacetate. (S)-Malate + NAD+ <=> Oxaloacetate + NADH + H+ (R00342, EC 1.1.1.37). Catalysed by malate dehydrogenase: mdh (DGo_CA2493).

## Glyoxylate cycle (module M00012, complete in this genome)
Step 1: Acetyl-CoA + Oxaloacetate <=> Citrate. Reaction R00351 (DGo_CA2264), as in step 1 of module M00009.
Step 2: Citrate => cis-Aconitate. Reaction R01325 (DGo_CA1815), as in step 2 of module M00009.
Step 3: cis-Aconitate => Isocitrate. Reaction R01900 (DGo_CA1815), as in step 2 of module M00009.
Step 4: Isocitrate => Glyoxylate. Isocitrate <=> Succinate + Glyoxylate (R00479, EC 4.1.3.1). Catalysed by isocitrate/methylisocitrate lyase: aceA (DGo_CA1271).
Step 5: Acetyl-CoA + Glyoxylate => (S)-Malate. (S)-Malate + CoA <=> Acetyl-CoA + H2O + Glyoxylate (R00472, EC 2.3.3.9). Catalysed by malate synthase: DGo_PA0225. Alternatively: L-Malyl-CoA <=> Acetyl-CoA + Glyoxylate (R00473). No gene is listed for this reaction. Then: L-Malyl-CoA + H2O <=> (S)-Malate + CoA (R10612, EC 3.1.2.30). Catalysed by (3S)-malyl-CoA thioesterase: citE (DGo_CA0363).
Step 6: (S)-Malate <=> Oxaloacetate. Reaction R00342 (mdh), as in step 10 of module M00009.

## Pentose phosphate pathway, non-oxidative phase, fructose-6P => ribose-5P (module M00007, complete in this genome)
Step 1: D-Fructose 6-phosphate + D-Glyceraldehyde 3-phosphate <=> D-Erythrose 4-phosphate + D-Xylulose 5-phosphate (R01067, EC 2.2.1.1). Catalysed by transketolase: tkt (DGo_CA2943), tktB (DGo_PA0355), tktA (DGo_PA0356).
Step 2: D-Erythrose 4-phosphate + D-Fructose 6-phosphate <=> Sedoheptulose 7-phosphate + D-Glyceraldehyde 3-phosphate. Sedoheptulose 7-phosphate + D-Glyceraldehyde 3-phosphate <=> D-Erythrose 4-phosphate + D-Fructose 6-phosphate (R08575, EC 2.2.1.2). Catalysed by transaldolase: DGo_CA1565.
Step 3: Sedoheptulose 7-phosphate + D-Glyceraldehyde 3-phosphate <=> D-Ribose 5-phosphate + D-Xylulose 5-phosphate (R01641, EC 2.2.1.1). Catalysed by transketolase: tkt, tktB, tktA.
Step 4: D-Xylulose 5-phosphate <=> D-Ribulose 5-phosphate. D-Ribulose 5-phosphate <=> D-Xylulose 5-phosphate (R01529, EC 5.1.3.1). Catalysed by ribulose-phosphate 3-epimerase: DGo_CA1667.
Step 5: D-Ribulose 5-phosphate <=> D-Ribose 5-phosphate. D-Ribose 5-phosphate <=> D-Ribulose 5-phosphate (R01056, EC 5.3.1.6). Catalysed by ribose 5-phosphate isomerase A: rpiA (DGo_CA1365).

## Glycine cleavage system (module M00621, complete in this genome)
Step 1: Glycine + Lipoylprotein <=> [Protein]-S8-aminomethyldihydrolipoyllysine + CO2 (R03425, EC 1.4.4.2). Catalysed by glycine cleavage system P protein (glycine dehydrogenase): DGo_CA0480.
Step 2: [Protein]-S8-aminomethyldihydrolipoyllysine + Tetrahydrofolate <=> Dihydrolipoylprotein + 5,10-Methylenetetrahydrofolate + Ammonia (R04125, EC 2.1.2.10). Catalysed by glycine cleavage system T protein (aminomethyltransferase): gcvT (DGo_CA0483).
Step 3: Dihydrolipoylprotein => Lipoylprotein. Dihydrolipoylprotein + NAD+ <=> Lipoylprotein + NADH + H+ (R03815, EC 1.8.1.4). Catalysed by dihydrolipoyl dehydrogenase: DGo_CA0210, lpdA.
Step 4: From the substrate of step 2: Glycine + Tetrahydrofolate => Ammonia + 5,10-Methylenetetrahydrofolate. Glycine + Tetrahydrofolate + NAD+ <=> 5,10-Methylenetetrahydrofolate + Ammonia + CO2 + NADH + H+ (R01221, EC 1.4.1.27). Catalysed by glycine cleavage system P protein (glycine dehydrogenase): DGo_CA0480; dihydrolipoyl dehydrogenase: DGo_CA0210, lpdA; glycine cleavage system T protein (aminomethyltransferase): gcvT; glycine cleavage system H protein: DGo_CA0482.

## Phosphate acetyltransferase-acetate kinase pathway, acetyl-CoA => acetate (module M00579, complete in this genome)
Step 1: Acetyl-CoA <=> Acetyl phosphate. Acetyl-CoA + Orthophosphate <=> CoA + Acetyl phosphate (R00230, EC 2.3.1.8). Catalysed by phosphate acetyltransferase: pta (DGo_CA0065).
Step 2: Acetyl phosphate <=> Acetate. ATP + Acetate <=> ADP + Acetyl phosphate (R00315, EC 2.7.2.1). Catalysed by acetate kinase: ackA (DGo_CA0064).

## Reductive pentose phosphate cycle (Calvin cycle) (module M00165, partly present)
Step 1: CO2 + D-Ribulose 1,5-bisphosphate => 3-Phospho-D-glycerate. Reaction R00024. No gene is listed for this step.
Step 2: 3-Phospho-D-glycerate <=> 3-Phospho-D-glyceroyl phosphate. Reaction R01512 (pgk), as in step 7 of module M00001.
Step 3: 3-Phospho-D-glyceroyl phosphate <=> D-Glyceraldehyde 3-phosphate. Reaction R01061 (gap), as in step 6 of module M00001.
Step 4: D-Glyceraldehyde 3-phosphate <=> Glycerone phosphate. Reaction R01015 (tpiA), as in step 5 of module M00001.
Step 5: D-Glyceraldehyde 3-phosphate + Glycerone phosphate <=> D-Fructose 1,6-bisphosphate. Reaction R01068 (fba), as in step 4 of module M00001.
Step 6: D-Fructose 1,6-bisphosphate => D-Fructose 6-phosphate. D-Fructose 1,6-bisphosphate + H2O <=> D-Fructose 6-phosphate + Orthophosphate (R00762, EC 3.1.3.11). Catalysed by fructose-1,6-bisphosphatase II: glpX (DGo_CA2599).
Step 7: D-Fructose 6-phosphate + D-Glyceraldehyde 3-phosphate <=> D-Erythrose 4-phosphate + D-Xylulose 5-phosphate. Reaction R01067 (tkt, tktB, tktA), as in step 1 of module M00007.
Step 8: D-Erythrose 4-phosphate + Glycerone phosphate => Sedoheptulose 1,7-bisphosphate. Sedoheptulose 1,7-bisphosphate <=> Glycerone phosphate + D-Erythrose 4-phosphate (R01829, EC 4.1.2.13). Catalysed by fructose-bisphosphate aldolase, class II: fba.
Step 9: From the product of step 7: D-Erythrose 4-phosphate + D-Fructose 6-phosphate <=> Sedoheptulose 7-phosphate + D-Glyceraldehyde 3-phosphate. Reaction R08575 (DGo_CA1565), as in step 2 of module M00007.
Step 10: From the product of step 8: Sedoheptulose 1,7-bisphosphate => Sedoheptulose 7-phosphate. Reaction R01845. No gene is listed for this step.
Step 11: Sedoheptulose 7-phosphate + D-Glyceraldehyde 3-phosphate <=> D-Ribose 5-phosphate + D-Xylulose 5-phosphate. Reaction R01641 (tkt, tktB, tktA), as in step 3 of module M00007.
Step 12: D-Ribose 5-phosphate <=> D-Ribulose 5-phosphate. Reaction R01056 (rpiA), as in step 5 of module M00007.
Step 13: From the product of step 11: D-Xylulose 5-phosphate <=> D-Ribulose 5-phosphate. Reaction R01529 (DGo_CA1667), as in step 4 of module M00007.
Step 14: D-Ribulose 5-phosphate => D-Ribulose 1,5-bisphosphate. Reaction R01523. No gene is listed for this step.

## Pentose phosphate pathway (Pentose phosphate cycle) (module M00004, partly present)
Step 1: beta-D-Glucose 6-phosphate => D-Glucono-1,5-lactone 6-phosphate. beta-D-Glucose 6-phosphate + NADP+ <=> D-Glucono-1,5-lactone 6-phosphate + NADPH + H+ (R02736, EC 1.1.1.363, 1.1.1.49). Catalysed by glucose-6-phosphate 1-dehydrogenase: DGo_CA0458, zwf1 (DGo_PA0121). Alternatively: beta-D-Glucose 6-phosphate + NAD+ <=> D-Glucono-1,5-lactone 6-phosphate + NADH + H+ (R10907, EC 1.1.1.363). Catalysed by glucose-6-phosphate 1-dehydrogenase: DGo_CA0458, zwf1.
Step 2: D-Glucono-1,5-lactone 6-phosphate => 6-Phospho-D-gluconate. Reaction R02035. No gene is listed for this step.
Step 3: 6-Phospho-D-gluconate => D-Ribulose 5-phosphate. 6-Phospho-D-gluconate + NADP+ <=> D-Ribulose 5-phosphate + CO2 + NADPH + H+ (R01528, EC 1.1.1.44). Catalysed by 6-phosphogluconate dehydrogenase: gnd (DGo_CA0457), pgd (DGo_CA1777). Alternatively: 6-Phospho-D-gluconate + NAD+ <=> D-Ribulose 5-phosphate + CO2 + NADH + H+ (R10221, EC 1.1.1.343). Catalysed by 6-phosphogluconate dehydrogenase: gnd, pgd.
Step 4: D-Ribulose 5-phosphate <=> D-Xylulose 5-phosphate. Reaction R01529 (DGo_CA1667), as in step 4 of module M00007.
Step 5: From the product of step 3: D-Ribulose 5-phosphate <=> D-Ribose 5-phosphate. Reaction R01056 (rpiA), as in step 5 of module M00007.
Step 6: D-Ribose 5-phosphate + D-Xylulose 5-phosphate <=> Sedoheptulose 7-phosphate + D-Glyceraldehyde 3-phosphate. Reaction R01641 (tkt, tktB, tktA), as in step 3 of module M00007.
Step 7: Sedoheptulose 7-phosphate + D-Glyceraldehyde 3-phosphate <=> D-Erythrose 4-phosphate + D-Fructose 6-phosphate. Reaction R08575 (DGo_CA1565), as in step 2 of module M00007.
Step 8: D-Erythrose 4-phosphate + D-Xylulose 5-phosphate <=> D-Fructose 6-phosphate + D-Glyceraldehyde 3-phosphate. Reaction R01067 (tkt, tktB, tktA), as in step 1 of module M00007.
Step 9: D-Fructose 6-phosphate <=> alpha-D-Glucose 6-phosphate. Reaction R13199 (pgi), as in step 2 of module M00001.
Step 10: alpha-D-Glucose 6-phosphate <=> beta-D-Glucose 6-phosphate (R02739, EC 5.3.1.9). Catalysed by glucose-6-phosphate isomerase: pgi.

## Formaldehyde assimilation, serine pathway (module M00346, partly present)
Step 1: Glycine => L-Serine. 5,10-Methylenetetrahydrofolate + Glycine + H2O <=> Tetrahydrofolate + L-Serine (R00945, EC 2.1.2.1). Catalysed by glycine hydroxymethyltransferase: glyA (DGo_CA2693).
Step 2: L-Serine => Hydroxypyruvate. L-Serine + Glyoxylate <=> Hydroxypyruvate + Glycine (R00588, EC 2.6.1.45). Catalysed by alanine-glyoxylate transaminase / serine-glyoxylate transaminase / serine-pyruvate transaminase: DGo_CA1580.
Step 3: Hydroxypyruvate => D-Glycerate. Reaction R01388. No gene is listed for this step.
Step 4: D-Glycerate => 2-Phospho-D-glycerate. D-Glycerate + ATP <=> 2-Phospho-D-glycerate + ADP (R08572, EC 2.7.1.165). Catalysed by glycerate 2-kinase: DGo_CA1302.
Step 5: 2-Phospho-D-glycerate <=> Phosphoenolpyruvate. Reaction R00658 (DGo_CA0003), as in step 9 of module M00001.
Step 6: Phosphoenolpyruvate => Oxaloacetate. Orthophosphate + Oxaloacetate <=> H2O + Phosphoenolpyruvate + CO2 (R00345, EC 4.1.1.31). Catalysed by phosphoenolpyruvate carboxylase: DGo_CA1493.
Step 7: Oxaloacetate <=> (S)-Malate. Reaction R00342 (mdh), as in step 10 of module M00009.
Step 8: (S)-Malate => L-Malyl-CoA. Reaction R01256. No gene is listed for this step.
Step 9: L-Malyl-CoA <=> Glyoxylate. Reaction R00473. No gene is listed for this step.
Step 10: Glyoxylate => Glycine. Reaction R00588 (DGo_CA1580), as in step 2 of module M00346.

## Photorespiration (module M00532, partly present)
Step 1: D-Ribulose 1,5-bisphosphate => 2-Phosphoglycolate + 3-Phospho-D-glycerate. Reaction R03140. No gene is listed for this step.
Step 2: 2-Phosphoglycolate => Glycolate. Reaction R01334. No gene is listed for this step.
Step 3: Glycolate + Oxygen => Glyoxylate + Hydrogen peroxide. Reaction R00475. No gene is listed for this step.
Step 4: Hydrogen peroxide => Oxygen. 2 Hydrogen peroxide <=> Oxygen + 2 H2O (R00009, EC 1.11.1.6). Catalysed by catalase: katE (DGo_CA1736), katX (DGo_PA0314).
Step 5: From the product of step 3: Glyoxylate + L-Glutamate => 2-Oxoglutarate + Glycine. Glycine + 2-Oxoglutarate <=> Glyoxylate + L-Glutamate (R00372, EC 2.6.1.44). Catalysed by alanine-glyoxylate transaminase / serine-glyoxylate transaminase / serine-pyruvate transaminase: DGo_CA1580.
  Alternative to step 5: Glyoxylate => Glycine. L-Alanine + Glyoxylate <=> Pyruvate + Glycine (R00369, EC 2.6.1.44). Catalysed by alanine-glyoxylate transaminase / serine-glyoxylate transaminase / serine-pyruvate transaminase: DGo_CA1580.
Step 6: Glycine => L-Serine. Reaction R00945 (glyA), as in step 1 of module M00346.
Step 7: L-Serine + Glyoxylate => Hydroxypyruvate + Glycine. Reaction R00588 (DGo_CA1580), as in step 2 of module M00346.
Step 8: Hydroxypyruvate => D-Glycerate. Reaction R01388 or R01392. No gene is listed for this step.
Step 9: D-Glycerate => 3-Phospho-D-glycerate. Reaction R01514. No gene is listed for this step.
Step 10: From the product of step 7: Glycine => Ammonia. Reaction R01221 (DGo_CA0480, DGo_CA0210, lpdA, gcvT, DGo_CA0482), as in step 4 of module M00621.

## Propanoyl-CoA metabolism, propanoyl-CoA => succinyl-CoA (module M00741, partly present)
Step 1: Propanoyl-CoA => (S)-Methylmalonyl-CoA. Reaction R01859. No gene is listed for this step.
Step 2: (S)-Methylmalonyl-CoA => (R)-Methylmalonyl-CoA. (R)-Methylmalonyl-CoA <=> (S)-Methylmalonyl-CoA (R02765, EC 5.1.99.1). Catalysed by methylmalonyl-CoA/ethylmalonyl-CoA epimerase: DGo_CA2449.
Step 3: (R)-Methylmalonyl-CoA <=> Succinyl-CoA (R00833, EC 5.4.99.2). Catalysed by methylmalonyl-CoA mutase: bhbA (DGo_CA1665); methylmalonyl-CoA mutase, N-terminal domain: DGo_CA1722; methylmalonyl-CoA mutase, C-terminal domain: DGo_CA0948.

## Further reactions
  Acetyl-CoA => Malonyl-CoA. ATP + Acetyl-CoA + HCO3- <=> ADP + Orthophosphate + Malonyl-CoA (R00742, EC 6.4.1.2). Catalysed by acetyl-CoA carboxylase, biotin carboxylase subunit: DGo_CA2482; acetyl-CoA carboxylase carboxyl transferase subunit alpha: accA (DGo_CA0230); acetyl-CoA carboxylase carboxyl transferase subunit beta: accD (DGo_CA0231); acetyl-CoA carboxylase biotin carboxyl carrier protein: DGo_CA2481.
  Crotonoyl-CoA <=> (S)-3-Hydroxybutanoyl-CoA. (S)-3-Hydroxybutanoyl-CoA <=> Crotonoyl-CoA + H2O (R03026, EC 4.2.1.150). Catalysed by short-chain-enoyl-CoA hydratase: crt (DGo_CA0913).
  (S)-3-Hydroxybutanoyl-CoA <=> Acetoacetyl-CoA. (S)-3-Hydroxybutanoyl-CoA + NAD+ <=> Acetoacetyl-CoA + NADH + H+ (R01975, EC 1.1.1.35). Catalysed by 3-hydroxyacyl-CoA dehydrogenase: DGo_CA1677, DGo_CA2234.
  Acetoacetyl-CoA <=> Acetyl-CoA. 2 Acetyl-CoA <=> CoA + Acetoacetyl-CoA (R00238, EC 2.3.1.16, 2.3.1.9). Catalysed by acetyl-CoA C-acetyltransferase: atoB (DGo_CA1206), DGo_CA1669, thl (DGo_CA2275).
  Pyruvate => Phosphoenolpyruvate. ATP + Pyruvate + H2O <=> AMP + Phosphoenolpyruvate + Orthophosphate (R00199, EC 2.7.9.2). Catalysed by pyruvate, water dikinase: ppsA (DGo_PB0315).
  (2S)-Ethylmalonyl-CoA <=> (2R)-Ethylmalonyl-CoA (R09979, EC 5.1.99.1). Catalysed by methylmalonyl-CoA/ethylmalonyl-CoA epimerase: DGo_CA2449.
  (S)-Malate <=> Pyruvate. (S)-Malate + NAD+ <=> Pyruvate + CO2 + NADH + H+ (R00214, EC 1.1.1.38). Catalysed by malate dehydrogenase (oxaloacetate-decarboxylating): DGo_CA2499.
  Acetate => Acetyl-CoA. ATP + Acetate + CoA <=> AMP + Diphosphate + Acetyl-CoA (R00235, EC 6.2.1.1). Catalysed by acetyl-CoA synthetase: acs (DGo_CA0257).
  10-Formyltetrahydrofolate => 5,10-Methenyltetrahydrofolate. 5,10-Methenyltetrahydrofolate + H2O <=> 10-Formyltetrahydrofolate + H+ (R01655, EC 3.5.4.9). Catalysed by methylenetetrahydrofolate dehydrogenase (NADP+) / methenyltetrahydrofolate cyclohydrolase: folD (DGo_CA2299).
  5,10-Methenyltetrahydrofolate => 5,10-Methylenetetrahydrofolate. 5,10-Methylenetetrahydrofolate + NADP+ <=> 5,10-Methenyltetrahydrofolate + NADPH (R01220, EC 1.5.1.5). Catalysed by methylenetetrahydrofolate dehydrogenase (NADP+) / methenyltetrahydrofolate cyclohydrolase: folD.
  3-Oxopropanoate => Acetyl-CoA. 3-Oxopropanoate + CoA + NAD+ <=> Acetyl-CoA + CO2 + NADH + H+ (R00705, EC 1.2.1.18, 1.2.1.27). Catalysed by malonate-semialdehyde dehydrogenase (acetylating) / methylmalonate-semialdehyde dehydrogenase: mmsA (DGo_CA0581).
  3-Oxopropanoate => Acetyl-CoA. 3-Oxopropanoate + CoA + NADP+ <=> Acetyl-CoA + CO2 + NADPH + H+ (R00706, EC 1.2.1.18). Catalysed by malonate-semialdehyde dehydrogenase (acetylating) / methylmalonate-semialdehyde dehydrogenase: mmsA.
  Oxaloacetate => Phosphoenolpyruvate. ATP + Oxaloacetate <=> ADP + Phosphoenolpyruvate + CO2 (R00341, EC 4.1.1.49). Catalysed by phosphoenolpyruvate carboxykinase (ATP): pckA (DGo_CA1649).
  3-Phospho-D-glycerate => 3-Phosphonooxypyruvate. 3-Phospho-D-glycerate + NAD+ <=> 3-Phosphonooxypyruvate + NADH + H+ (R01513, EC 1.1.1.95). Catalysed by D-3-phosphoglycerate dehydrogenase / 2-oxoglutarate reductase: DGo_CA2143.
  O-Acetyl-L-serine + Hydrogen sulfide => L-Cysteine. O-Acetyl-L-serine + Hydrogen sulfide <=> L-Cysteine + Acetate (R00897, EC 2.5.1.47). Catalysed by cysteine synthase: cysK (DGo_CA1295).
  D-Ribose 5-phosphate <=> 5-Phospho-alpha-D-ribose 1-diphosphate. ATP + D-Ribose 5-phosphate <=> AMP + 5-Phospho-alpha-D-ribose 1-diphosphate (R01049, EC 2.7.6.1). Catalysed by ribose-phosphate pyrophosphokinase: DGo_CA0463.
  2-Oxoglutarate <=> L-Glutamate. L-Glutamate + NADP+ + H2O <=> 2-Oxoglutarate + Ammonia + NADPH + H+ (R00248, EC 1.4.1.3). Catalysed by glutamate dehydrogenase (NAD(P)+): gdhA (DGo_CA2093), DGo_CA2094.
  (Z)-But-2-ene-1,2,3-tricarboxylate <=> (2S,3R)-3-Hydroxybutane-1,2,3-tricarboxylate. (2S,3R)-3-Hydroxybutane-1,2,3-tricarboxylate <=> (Z)-But-2-ene-1,2,3-tricarboxylate + H2O (R04425, EC 4.2.1.99). Catalysed by aconitate hydratase A / 2-methylisocitrate dehydratase: DGo_CA1815.
  Pyruvate => Acetyl-CoA. Pyruvate + CoA + NAD+ <=> Acetyl-CoA + CO2 + NADH + H+ (R00209, EC 1.2.1.104). Catalysed by pyruvate dehydrogenase E1 component subunit alpha: DGo_CA2091; pyruvate dehydrogenase E1 component subunit beta: pdhB (DGo_CA2092); pyruvate dehydrogenase E1 component: aceE (DGo_CA0540); dihydrolipoyl dehydrogenase: DGo_CA0210, lpdA; pyruvate dehydrogenase E2 component (dihydrolipoyllysine-residue acetyltransferase): DGo_CA0541.
  (S)-3-Hydroxybutanoyl-CoA <=> Acetoacetyl-CoA. (S)-3-Hydroxybutanoyl-CoA + NADP+ <=> Acetoacetyl-CoA + NADPH + H+ (R01976, EC 1.1.1.157). Catalysed by 3-hydroxybutyryl-CoA dehydrogenase: DGo_CA1203.
  2-Oxoglutarate => Succinyl-CoA. 2-Oxoglutarate + CoA + NAD+ <=> Succinyl-CoA + CO2 + NADH + H+ (R08549, EC 1.2.1.105). Catalysed by 2-oxoglutarate dehydrogenase E1 component: kgd; dihydrolipoyl dehydrogenase: DGo_CA0210, lpdA; 2-oxoglutarate dehydrogenase E2 component (dihydrolipoamide succinyltransferase): sucB.
  alpha-D-Glucose 6-phosphate <=> beta-D-Fructose 6-phosphate (R02740, EC 5.3.1.9). Catalysed by glucose-6-phosphate isomerase: pgi.
  L-Serine => Ammonia + Pyruvate. L-Serine <=> Pyruvate + Ammonia (R00220, EC 4.3.1.17, 4.3.1.19). Catalysed by L-serine dehydratase: sdhB (DGo_CA2371), DGo_CA2372; threonine dehydratase: DGo_CA2414.
  Formate => CO2. Formate + NAD+ <=> H+ + CO2 + NADH (R00519, EC 1.17.1.9). Catalysed by formate dehydrogenase major subunit: yjgC (DGo_CA1324).
  D-Gluconic acid => 6-Phospho-D-gluconate. ATP + D-Gluconic acid <=> ADP + 6-Phospho-D-gluconate (R01737, EC 2.7.1.12). Catalysed by gluconokinase: gntK (DGo_CA1664).
  D-Glucono-1,5-lactone => D-Gluconic acid. D-Glucono-1,5-lactone + H2O <=> D-Gluconic acid (R01519, EC 3.1.1.17). Catalysed by gluconolactonase: DGo_CA0198.

## Modules complete in this genome
  Citrate cycle, first carbon oxidation, oxaloacetate => 2-oxoglutarate (M00010)
  Citrate cycle, second carbon oxidation, 2-oxoglutarate => oxaloacetate (M00011)
  Glyoxylate cycle (M00012)
  Glycolysis, core module involving three-carbon compounds (M00002)
  PRPP biosynthesis, ribose-5P => PRPP (M00005)
  Glycolysis (Embden-Meyerhof pathway), glucose => pyruvate (M00001)
  Pentose phosphate pathway, non-oxidative phase, fructose-6P => ribose-5P (M00007)
  Citrate cycle (TCA cycle, Krebs cycle) (M00009)
  Glycine cleavage system (M00621)
  Phosphate acetyltransferase-acetate kinase pathway, acetyl-CoA => acetate (M00579)
  CAM (Crassulacean acid metabolism), dark (M00168)
  Pyruvate oxidation, pyruvate => acetyl-CoA (M00307)
